One subsystem of AGORA2 Bacillus subtilis subsp subtilis str SMY, a genome-scale metabolic model of Bacillus subtilis subsp subtilis str SMY, version 2.01: 3 reactions and 6 genes.

reaction | equation | compartment | EC | gene rule | PMID
6, 7-Dihydropteridine Reductase | 6,7-dihydrobiopterin + H+ + NADH → NAD+ + 5,6,7,8-tetrahydrobiopterin | cytosol | 1.5.1.34 | SMY_RS03160 or SMY_RS10810 or SMY_RS03260 or SMY_RS04425 | -
GTP Cyclohydrolase I | GTP + H2O → 7,8-dihydroneopterin 3-triphosphate(4-) + Formate + H+ | cytosol | 3.5.4.16 | 535024.3.1403_1.peg or 535024.3.3551_2.peg | -
NADPH:6, 7-Dihydropteridine Oxidoreductase Ec:1.5.1.34 | 6,7-dihydrobiopterin + H+ + NADPH → NADP+ + 5,6,7,8-tetrahydrobiopterin | cytosol | - | SMY_RS03260 or SMY_RS04425 or SMY_RS03160 or SMY_RS10810 | -

Genes: SMY_RS03160, SMY_RS10810, SMY_RS03260, SMY_RS04425, 535024.3.1403_1.peg, 535024.3.3551_2.peg

Subsystem: Tetrahydrobiopterin metabolism